One subsystem of AGORA2 Escherichia coli KO11, a genome-scale metabolic model of Escherichia coli KO11, version 2.01: 20 reactions and 11 genes.

1. adenosylcobinamide-phosphate synthase, EC 6.3.1.10
   adenosyl-cobyric acid + 1-Aminopropan-2-ol + ATP -> Adenosyl cobinamide + ADP + H+ + phosphate  (cytosol)
   Genes: 595495.5.1816_35.peg or 595495.5.2754.peg
   MetaNetX MNXR81553

2. Adenosyl cobinamide kinase, EC 2.7.1.156
   Adenosyl cobinamide + ATP -> Adenosyl cobinamide phosphate + ADP + H+  (cytosol)
   Genes: KO11_RS13395
   MetaNetX MNXR81559

3. Adenosyl cobinamide phosphate guanyltransferase, EC 2.7.1.156
   Adenosyl cobinamide phosphate + GTP + H+ -> Adenosine-GDP-cobinamide + Diphosphate  (cytosol)
   Genes: 595495.5.1816_35.peg
   MetaNetX MNXR356

4. Adenosylcobalamin 5-phosphate synthase, EC 3.1.3.73
   Adenosine-GDP-cobinamide + N1-(alpha-D-ribosyl)-5,6-dimethylbenzimidazole -> Adenosylcobalamin + GMP + H+  (cytosol)
   Genes: 595495.5.1817_37.peg
   MetaNetX MNXR81563

5. cob(I)alamin adenosyltransferase, EC 2.5.1.17
   ATP + Cob(I)alamin + H+ <-> Adenosylcobalamin + triphosphate(5-)  (cytosol)
   MetaNetX MNXR81874

6. Cobinamide adenyltransferase, EC 2.5.1.17
   ATP + Cobinamide + H+ <-> Adenosyl cobinamide + triphosphate(5-)  (cytosol)
   Genes: KO11_RS17265
   MetaNetX MNXR81868

7. Adenosyl cobinamide kinase (GTP), EC 2.7.1.156
   Adenosyl cobinamide + GTP -> Adenosyl cobinamide phosphate + GDP + H+  (cytosol)
   Genes: KO11_RS13395
   MetaNetX MNXR85460

8. adenosylcobinamide-phosphate synthase, EC 6.3.1.10
   adenosyl-cobyric acid + D-1-Aminopropan-2-ol O-phosphate + ATP -> Adenosyl cobinamide phosphate + ADP + H+ + phosphate  (cytosol)
   Genes: 595495.5.1816_35.peg or 595495.5.2754.peg
   MetaNetX MNXR469

9. precorrin-4 C11-methyltransferase, EC 2.1.1.133
   S-Adenosyl-L-methionine + cobalt-precorrin 4 -> S-Adenosyl-L-homocysteine + cobalt-precorrin 5 + H+  (cytosol)
   MetaNetX MNXR68568

10. S adenosyl L methionine precorrin 1 C methyltransferase
   S-Adenosyl-L-methionine + Precorrin 1 <-> S-Adenosyl-L-homocysteine + dihydrosirohydrochlorin  (cytosol)
   Genes: KO11_RS06265
   MetaNetX MNXR6043

11. S adenosyl L methionine uroporphyrinogen III C methyltransferase
   S-Adenosyl-L-methionine + Uroporphyrinogen III <-> S-Adenosyl-L-homocysteine + H+ + Precorrin 1  (cytosol)
   Genes: KO11_RS06265
   MetaNetX MNXR5475

12. sirohydrochlorin dehydrogenase (NAD), EC 1.3.1.76, 2.1.1.107
   dihydrosirohydrochlorin + NAD+ -> H+ + NADH + sirohydrochlorin  (cytosol)
   Genes: 595495.5.382_1.peg or 595495.5.382_1.peg
   MetaNetX MNXR69898

13. sirohydrochlorin ferrochelatase, EC 2.1.1.107, 1.3.1.76, 4.99.1.4
   Fe2+ + sirohydrochlorin -> 3 H+ + Siroheme  (cytosol)
   Genes: KO11_RS06265
   MetaNetX MNXR69900

14. precorrin-5 C1-methyltransferase, EC 2.1.1.-
   S-Adenosyl-L-methionine + cobalt-precorrin 5 + H2O -> Acetaldehyde + S-Adenosyl-L-homocysteine + cobalt-precorrin 6 + H+  (cytosol)
   MetaNetX MNXR68569

15. Oxygen Independent coproporphyrinogen-III oxidase, EC 1.3.99.22
   2 S-Adenosyl-L-methionine + Coproporphyrinogen III -> 2 CO2 + 2 5-Deoxyadenosine + 2 L-methionine + Protoporphyrinogen IX  (cytosol)
   Genes: KO11_RS04580
   MetaNetX MNXR1273

16. protoporphyrinogen oxidase (anaerobic), EC 1.3.3.4
   3 Fumarate + Protoporphyrinogen IX -> Protoporphyrin + 3 Succinate  (cytosol)
   Genes: KO11_RS04485
   MetaNetX MNXR69778

17. cob(II)yrinic acid a,c-diamide reductase, EC 1.16.8.1
   2 Cob(II)yrinate a,c diamide + NADH -> 2 Cob(I)yrinate a,c diamide + H+ + NAD+  (cytosol)
   MetaNetX MNXR71302

18. cob(I)yrinic acid a,c-diamide adenosyltransferase, EC 2.5.1.17
   ATP + Cob(I)yrinate a,c diamide + H+ -> Adenosyl cobyrinate diamide + triphosphate(5-)  (cytosol)
   Genes: 595495.5.2610_29.peg
   MetaNetX MNXR82082

19. L threonine kinase, EC 2.7.1.177
   ATP + L-threonine -> ADP + H+ + L-Threonine O-3-phosphate  (cytosol)
   MetaNetX MNXR27465

20. alpha-ribazole 5-phosphate phosphatase, EC 3.1.3.-
   N1-(5-Phospho-alpha-D-ribosyl)-5,6-dimethylbenzimidazole + H2O -> phosphate + N1-(alpha-D-ribosyl)-5,6-dimethylbenzimidazole  (cytosol)
   Genes: KO11_RS21475
   MetaNetX MNXR4671

Subsystem: Vitamin B12 metabolism